One subsystem of 1752-0509-4-140-s5 (pvilaca/metabolicmodels), a genome-scale metabolic model of Mus musculus: 6 reactions and 7 genes.

- ATP C10H12N5O13P3 + (R)-Pantothenate -> D-4'-Phosphopantothenate + ADP C10H12N5O10P2 + H+ in the cytosol. Pantothenate kinase (EC 2.7.1.33), encoded by (Pank3) or (Pank2) or (Pank1) or (Pank1) or (Pank2) or (Pank1) or (Pank2) or (Pank2) or (Pank4).
- D-4'-Phosphopantothenate + ATP C10H12N5O13P3 + cys-L(c) -> N-((R)-4-Phosphopantothenoyl)-L-cysteine + AMP C10H12N5O7P + H+ + Diphosphate in the cytosol. 4'-Phosphopantothenate:L-cysteine ligase (EC 6.3.2, 6.3.2.5), encoded by Ppcs.
- N-((R)-4-Phosphopantothenoyl)-L-cysteine + H+ -> CO2 + Pantetheine 4'-phosphate in the cytosol. Phosphopantothenoylcysteine decarboxylase (EC 4.1.1.36), encoded by Ppcdc.
- ATP C10H12N5O13P3 + H+ + Pantetheine 4'-phosphate <-> Dephospho-CoA + Diphosphate in the cytosol. PTPAT, encoded by Coasy.
- ATP C10H12N5O13P3 + Dephospho-CoA -> ADP C10H12N5O10P2 + CoA + H+ in the cytosol. Dephospho-CoA kinase (EC 2.7.1.24), encoded by Coasy.
- ATP C10H12N5O13P3 + (R)-Pantothenate -> D-4'-Phosphopantothenate + ADP C10H12N5O10P2 + H+ in the mitochondrion. Pantothenate kinase (mitochondrial) (EC 2.7.1.33), encoded by Pank2.

Subsystem: CoA Biosynthesis